Alanine, aspartate and glutamate metabolism in an organism or community that the file does not name
Subsystem of workspaceWorkingMsiModel25Aug (franciscozorrilla/Chalmers-iGEM2018), a genome-scale metabolic model of an organism or community that the file does not name. It holds 4 reactions.
The model file names no subsystems; reactions are grouped by the subsystem or pathway that their identifiers have in BiGG, VMH, KEGG or MetaCyc, so a group may be only a fragment of its pathway.

1. L alanine transaminase (r34)
   2-Oxoglutarate + L-Alanine <=> L-Glutamate + Pyruvate  (system)

2. aspartate_transaminase (r52)
   2-Oxoglutarate + L-Aspartate <=> L-Glutamate + Oxaloacetate  (system)

3. argininosuccinate_lyase (r43)
   L-Arginine + Fumarate <=> N(omega)-(L-Arginino)succinate  (system)

4. argininosuccinate_synthase (r44)
   L-Aspartate + ATP + L-Citrulline <=> AMP + N(omega)-(L-Arginino)succinate + Diphosphate  (system)